Cardiolipin Biosynthesis CL(i-14:0/i-12:0/i-18:0/i-15:0) (SMP0061871, PW062823)

Organism: Homo sapiens
Category: Disease

Description:
Cardiolipin (CL) is an important component of the inner mitochondrial membrane where it constitutes about 20% of the total lipid composition. It is essential for the optimal function of numerous enzymes that are involved in mitochondrial energy metabolism. (Wikipedia) Cardiolipin biosynthesis occurs mainly in the mitochondria, but there also exists an alternative synthesis route for CDP-diacylglycerol that takes place in the endoplasmic reticulum. This second route may supplement this pathway. All membrane-localized enzymes are coloured dark green in the image. First, dihydroxyacetone phosphate (or glycerone phosphate) from glycolysis is used by the cytosolic enzyme glycerol-3-phosphate dehydrogenase [NAD(+)] to synthesize sn-glycerol 3-phosphate. Second, the mitochondrial outer membrane enzyme glycerol-3-phosphate acyltransferase esterifies an acyl-group to the sn-1 position of sn-glycerol 3-phosphate to form 1-acyl-sn-glycerol 3-phosphate (lysophosphatidic acid or LPA). Third, the enzyme 1-acyl-sn-glycerol-3-phosphate acyltransferase converts LPA into phosphatidic acid (PA or 1,2-diacyl-sn-glycerol 3-phosphate) by esterifying an acyl-group to the sn-2 position of the glycerol backbone. PA is then transferred to the inner mitochondrial membrane to continue cardiolipin synthesis. Fourth, magnesium-dependent phosphatidate cytidylyltransferase catalyzes the conversion of PA into CDP-diacylglycerol. Fifth, CDP-diacylglycerol--glycerol-3-phosphate 3-phosphatidyltransferase synthesizes phosphatidylglycerophosphate (PGP). Sixth, phosphatidylglycerophosphatase and protein-tyrosine phosphatase dephosphorylates PGP to form phosphatidylglycerol (PG). Last, cardiolipin synthase catalyzes the synthesis of cardiolipin by transferring a phosphatidyl group from a second CDP-diacylglycerol to PG. It requires a divalent metal cation cofactor. Newly synthesized cardiolipins undergo remodeling, a process carried out by the enzyme tafazzin. A mutated tafazzin gene disrupts this post-synthetic remodeling and causes Barth syndrome (BTHS), an X-linked human disease (PMID: 16973164). BTHS patients seem to lack acyl specificity and consequently, many potential cardiolipin species can exist (PMID: 16226238).

Steps:
1. NADH + Dihydroxyacetone phosphate + Hydrogen Ion => NAD + Glycerol 3-phosphate; enzyme: Glycerol-3-phosphate dehydrogenase [NAD(+)], cytoplasmic (GPD1)
2. Isotetradecanoyl-CoA + Glycerol 3-phosphate => Coenzyme A + LPA(i-14:0/0:0); enzyme: Glycerol-3-phosphate acyltransferase 1, mitochondrial (GPAM)
3. LPA(i-14:0/0:0) + Isododecanoyl-CoA => Coenzyme A + PA(i-14:0/i-12:0); enzyme: 1-acyl-sn-glycerol-3-phosphate acyltransferase epsilon (AGPAT5)
4. PA(i-14:0/i-12:0) + Cytidine triphosphate => CDP-DG(i-14:0/i-12:0) + Pyrophosphate; enzyme: Phosphatidate cytidylyltransferase 2 (CDS2); EC 2.7.7.41
5. CDP-DG(i-14:0/i-12:0) + Glycerol 3-phosphate => Cytidine monophosphate + PGP(i-14:0/i-12:0); enzyme: CDP-diacylglycerol--glycerol-3-phosphate 3-phosphatidyltransferase, mitochondrial (PGS1); EC 2.7.8.5
6. Water + PGP(i-14:0/i-12:0) => PG(i-14:0/i-12:0) + Phosphate; enzyme: Phosphatidylglycerophosphatase and protein-tyrosine phosphatase 1 (PTPMT1)
7. PG(i-14:0/i-12:0) + CDP-DG(i-18:0/i-15:0) => Cytidine monophosphate + CL(i-14:0/i-12:0/i-18:0/i-15:0); enzyme: Cardiolipin synthase (CRLS1)

Linked pathways:
Glycolysis via Dihydroxyacetone phosphate

Proteins:
Phosphatidate cytidylyltransferase 2 (CDS2, O95674); Cardiolipin synthase (CRLS1, Q9UJA2); CDP-diacylglycerol--glycerol-3-phosphate 3-phosphatidyltransferase, mitochondrial (PGS1, Q32NB8); Glycerol-3-phosphate acyltransferase 1, mitochondrial (GPAM, Q9HCL2); Glycerol-3-phosphate dehydrogenase [NAD(+)], cytoplasmic (GPD1, P21695); Phosphatidylglycerophosphatase and protein-tyrosine phosphatase 1 (PTPMT1, Q8WUK0); 1-acyl-sn-glycerol-3-phosphate acyltransferase epsilon (AGPAT5, Q9NUQ2)

Metabolites:
CDP-DG(i-14:0/i-12:0); CDP-DG(i-18:0/i-15:0); CL(i-14:0/i-12:0/i-18:0/i-15:0); Coenzyme A; Cytidine monophosphate; Cytidine triphosphate; Dihydroxyacetone phosphate; Glycerol 3-phosphate; Hydrogen Ion; Isododecanoyl-CoA; Isotetradecanoyl-CoA; LPA(i-14:0/0:0); NAD; NADH; PA(i-14:0/i-12:0); PG(i-14:0/i-12:0); PGP(i-14:0/i-12:0); Phosphate; Pyrophosphate; Water

References:
PMID 16678169, PMID 21173190, PMID 22409430, PMID 18238778, PMID 16460752, PMID 24549054, PMID 7772607, PMID 14702039, PMID 17974005